Path2Models BMID000000140931: Biosynthesis of ansamycins
Organism: Elusimicrobium minutum (strain Pei191)
1 reaction and 1 gene.
The model assigns no subsystems; reactions are grouped by the KEGG pathway of their KEGG reaction, so a group may be only a fragment of its pathway. Arrows are two-way because the pipeline did not curate directions.

- sedoheptulose 7-phosphate(2-) + 1-deoxy-1-imino-D-erythrose 4-phosphate ⇌ 3-amino-3-deoxy-D-fructose 6-phosphate + D-ribose 5-phosphate in the intracellular. sedoheptulose-7-phosphate:D-glyceraldehyde-3-phosphate glycolaldehydetransferase (EC 2.2.1.-, 2.2.1.1), encoded by Emin_0355.